BiGGr 2605619_6: Transport, Inner Membrane (part 2 of 2)
Organism: Escherichia coli O16:H48 (genome 2605619.6)
301 reactions and 277 genes.
The model file names no subsystems; reactions are grouped by the subsystem or pathway that their identifiers have in BiGG, VMH, KEGG or MetaCyc, so a group may be only a fragment of its pathway.

reaction | equation | compartment | EC | gene rule | PMID
METSOX1abcpp: L-methionine S-oxide transport via ABC system (periplasm) | ATP(4-) [cytosol] + H2O [cytosol] + L-methionine (S)-S-oxide [periplasm] -> ADP(3-) [cytosol] + hydron [cytosol] + L-methionine (S)-S-oxide [cytosol] + phosphate [cytosol] | several | - | - | -
ISETACabcpp: isethionate transport via ABC system (periplasm) | ATP(4-) [cytosol] + H2O [cytosol] + isethionate [periplasm] -> ADP(3-) [cytosol] + hydron [cytosol] + isethionate [cytosol] + phosphate [cytosol] | several | - | (KBFNKLDD_03421 and KBFNKLDD_03420 and KBFNKLDD_03419) or (KBFNKLDD_02789 and KBFNKLDD_02788 and KBFNKLDD_02786) | -
INOSTt4pp: Na+/myo-inositol symporter (periplasm) | myo-inositol [periplasm] + sodium(1+) [periplasm] -> myo-inositol [cytosol] + sodium(1+) [cytosol] | several | - | KBFNKLDD_00025 | -
METSOX2abcpp: L-methionine R-oxide transport via ABC system (periplasm) | ATP(4-) [cytosol] + H2O [cytosol] + L-methionine (R)-S-oxide [periplasm] -> ADP(3-) [cytosol] + hydron [cytosol] + L-methionine (R)-S-oxide [cytosol] + phosphate [cytosol] | several | - | - | -
MSO3abcpp: methanesulfonate transport via ABC system (periplasm) | ATP(4-) [cytosol] + H2O [cytosol] + methanesulfonate [periplasm] -> ADP(3-) [cytosol] + hydron [cytosol] + methanesulfonate [cytosol] + phosphate [cytosol] | several | - | KBFNKLDD_02789 and KBFNKLDD_02786 and KBFNKLDD_02788 | -
MALTabcpp: maltose transport via ABC system (periplasm) | ATP(4-) [cytosol] + H2O [cytosol] + maltose [periplasm] -> ADP(3-) [cytosol] + hydron [cytosol] + maltose [cytosol] + phosphate [cytosol] | several | 3.6.3.19 | KBFNKLDD_04140 and KBFNKLDD_04137 and KBFNKLDD_04141 and KBFNKLDD_04139 | -
MAN6Pt6_2pp: Mannose-6-phosphate transport via phosphate antiport (periplasm) | alpha-D-mannose 6-phosphate(2-) [periplasm] + 2 phosphate [cytosol] -> alpha-D-mannose 6-phosphate(2-) [cytosol] + 2 phosphate [periplasm] | several | - | KBFNKLDD_00039 | -
MANGLYCptspp: 2-O-alpha-mannosyl-D-glycerate transport via PEP:Pyr PTS (periplasm) | 2-(alpha-D-mannosyl)-D-glycerate [periplasm] + phosphonatoenolpyruvate [cytosol] -> 2-O-(6-phospho-alpha-D-mannosyl)-D-glycerate [cytosol] + pyruvate [cytosol] | several | - | KBFNKLDD_01286 and KBFNKLDD_03054 and KBFNKLDD_01285 | -
CBIuabcpp: Cobinamide transport via ABC system (uptake, periplasm) | ATP(4-) [cytosol] + cobinamide [periplasm] + H2O [cytosol] -> ADP(3-) [cytosol] + cobinamide [cytosol] + hydron [cytosol] + phosphate [cytosol] | several | 3.6.3.33 | KBFNKLDD_02000 and KBFNKLDD_03602 and KBFNKLDD_02002 | -
MNLptspp: mannitol transport via PEP:Pyr PTS (periplasm) | D-mannitol [periplasm] + phosphonatoenolpyruvate [cytosol] -> D-mannitol 1-phosphate(2-) [cytosol] + pyruvate [cytosol] | several | - | (KBFNKLDD_01286 and KBFNKLDD_00108 and KBFNKLDD_01285) or (KBFNKLDD_01286 and KBFNKLDD_00778 and KBFNKLDD_00779 and KBFNKLDD_01285) or (KBFNKLDD_01286 and KBFNKLDD_01009 and KBFNKLDD_01011 and KBFNKLDD_01010 and KBFNKLDD_01285) | -
NMNPtpp: NMN permease (periplasm) | NMN(-) [periplasm] -> NMN(-) [cytosol] | several | - | KBFNKLDD_03033 | -
PNTOt4pp: Pantothenate sodium symporter (periplasm) | sodium(1+) [periplasm] + (R)-pantothenate [periplasm] -> sodium(1+) [cytosol] + (R)-pantothenate [cytosol] | several | - | KBFNKLDD_00462 | -
PROabcpp: L-proline transport via ABC system (periplasm) | ATP(4-) [cytosol] + H2O [cytosol] + L-proline [periplasm] -> ADP(3-) [cytosol] + hydron [cytosol] + phosphate [cytosol] + L-proline [cytosol] | several | - | KBFNKLDD_01037 and KBFNKLDD_01036 and KBFNKLDD_01035 | -
PROt4pp: Na+/Proline-L symporter (periplasm) | sodium(1+) [periplasm] + L-proline [periplasm] -> sodium(1+) [cytosol] + L-proline [cytosol] | several | - | KBFNKLDD_02706 | -
PTRCabcpp: putrescine transport via ABC system (periplasm) | ATP(4-) [cytosol] + H2O [cytosol] + 1,4-butanediammonium [periplasm] -> ADP(3-) [cytosol] + hydron [cytosol] + phosphate [cytosol] + 1,4-butanediammonium [cytosol] | several | 3.6.3.31 | (KBFNKLDD_02868 and KBFNKLDD_02867 and KBFNKLDD_02865 and KBFNKLDD_02866) or (KBFNKLDD_02277 and KBFNKLDD_02275 and KBFNKLDD_02276 and KBFNKLDD_02274) or (KBFNKLDD_02599 and KBFNKLDD_02598 and KBFNKLDD_02600 and KBFNKLDD_02601) | -
ADOCBLabcpp: Adenosylcobalamin transport via ABC system (periplasm) | cobamamide [periplasm] + ATP(4-) [cytosol] + H2O [cytosol] -> cobamamide [cytosol] + ADP(3-) [cytosol] + hydron [cytosol] + phosphate [cytosol] | several | - | KBFNKLDD_02002 and KBFNKLDD_03602 and KBFNKLDD_02000 | -
CRNabcpp: L-carnitine transport via ABC system (periplasm) | ATP(4-) [cytosol] + (R)-carnitine [periplasm] + H2O [cytosol] -> ADP(3-) [cytosol] + (R)-carnitine [cytosol] + hydron [cytosol] + phosphate [cytosol] | several | - | KBFNKLDD_01035 and KBFNKLDD_01037 and KBFNKLDD_01036 | -
CTBTabcpp: crotonobetaine transport via ABC system (periplasm) | ATP(4-) [cytosol] + (E)-4-(trimethylammonio)but-2-enoate [periplasm] + H2O [cytosol] -> ADP(3-) [cytosol] + (E)-4-(trimethylammonio)but-2-enoate [cytosol] + hydron [cytosol] + phosphate [cytosol] | several | - | KBFNKLDD_01036 and KBFNKLDD_01037 and KBFNKLDD_01035 | -
RIBabcpp: D-ribose transport via ABC system (periplasm) | ATP(4-) [cytosol] + H2O [cytosol] + D-ribofuranose [periplasm] -> ADP(3-) [cytosol] + hydron [cytosol] + phosphate [cytosol] + D-ribofuranose [cytosol] | several | 3.6.3.17 | (KBFNKLDD_03936 and KBFNKLDD_03938 and KBFNKLDD_03937 and KBFNKLDD_03935) or (KBFNKLDD_04423 and KBFNKLDD_04422 and KBFNKLDD_04424 and KBFNKLDD_04425) or (KBFNKLDD_04079 and KBFNKLDD_04081 and KBFNKLDD_04080) | -
GLYC3Pt6pp: Glycerol-3-phosphate : phosphate antiporter (periplasm) | sn-glycerol 3-phosphate(2-) [periplasm] + phosphate [cytosol] -> sn-glycerol 3-phosphate(2-) [cytosol] + phosphate [periplasm] | several | - | KBFNKLDD_01468 | -
GLYCLTt4pp: glycolate transport via sodium symport (periplasm) | glycolate [periplasm] + sodium(1+) [periplasm] -> glycolate [cytosol] + sodium(1+) [cytosol] | several | - | KBFNKLDD_04102 | -
GLYCtpp: glycerol transport via channel (periplasm) | glycerol [cytosol] <-> glycerol [periplasm] | several | - | KBFNKLDD_04247 | -
H2Otpp: H2O transport via diffusion (periplasm) | H2O [periplasm] <-> H2O [cytosol] | several | - | KBFNKLDD_02847 | -
GLNabcpp: L-glutamine transport via ABC system (periplasm) | ATP(4-) [cytosol] + L-glutamine [periplasm] + H2O [cytosol] -> ADP(3-) [cytosol] + L-glutamine [cytosol] + hydron [cytosol] + phosphate [cytosol] | several | 3.6.3.21 | KBFNKLDD_02911 and KBFNKLDD_02913 and KBFNKLDD_02912 | -
GLUabcpp: L-glutamate transport via ABC system (periplasm) | ATP(4-) [cytosol] + L-glutamate(1-) [periplasm] + H2O [cytosol] -> ADP(3-) [cytosol] + L-glutamate(1-) [cytosol] + hydron [cytosol] + phosphate [cytosol] | several | 3.6.3.21 | KBFNKLDD_03129 and KBFNKLDD_03127 and KBFNKLDD_03128 and KBFNKLDD_03130 | -
HISabcpp: L-histidine transport via ABC system (periplasm) | ATP(4-) [cytosol] + H2O [cytosol] + L-histidine zwitterion [periplasm] -> ADP(3-) [cytosol] + hydron [cytosol] + L-histidine zwitterion [cytosol] + phosphate [cytosol] | several | 3.6.3.21 | KBFNKLDD_01398 and KBFNKLDD_01399 and KBFNKLDD_01397 and KBFNKLDD_01396 | -
GLUt4pp: Na+/glutamate symport (periplasm) | L-glutamate(1-) [periplasm] + sodium(1+) [periplasm] -> L-glutamate(1-) [cytosol] + sodium(1+) [cytosol] | several | - | KBFNKLDD_00053 | -
GLYALDtpp: Glyceraldehyde facilitated diffusion (periplasm) | D-glyceraldehyde [periplasm] <-> D-glyceraldehyde [cytosol] | several | - | KBFNKLDD_04247 | -
GLCptspp: D-glucose transport via PEP:Pyr PTS (periplasm) | D-glucopyranose [periplasm] + phosphonatoenolpyruvate [cytosol] -> D-glucopyranose 6-phosphate(2-) [cytosol] + pyruvate [cytosol] | several | - | (KBFNKLDD_02093 and KBFNKLDD_01286 and KBFNKLDD_01284 and KBFNKLDD_01285) or (KBFNKLDD_02623 and KBFNKLDD_01285 and KBFNKLDD_01286 and KBFNKLDD_01284) or (KBFNKLDD_01889 and KBFNKLDD_01286 and KBFNKLDD_01890 and KBFNKLDD_01891 and KBFNKLDD_01285) | -
UREAtpp: Urea transport via facilitate diffusion (periplasm) | carbamimidic acid [periplasm] <-> carbamimidic acid [cytosol] | several | - | KBFNKLDD_04247 | -
GLYC3Pabcpp: sn-Glycerol 3-phosphate transport via ABC system (periplasm) | ATP(4-) [cytosol] + sn-glycerol 3-phosphate(2-) [periplasm] + H2O [cytosol] -> ADP(3-) [cytosol] + sn-glycerol 3-phosphate(2-) [cytosol] + hydron [cytosol] + phosphate [cytosol] | several | 3.6.3.20 | KBFNKLDD_00263 and KBFNKLDD_00264 and KBFNKLDD_00262 and KBFNKLDD_00265 | -
GALabcpp: D-galactose transport via ABC system (periplasm) | ATP(4-) [cytosol] + alpha-D-galactose [periplasm] + H2O [cytosol] -> ADP(3-) [cytosol] + alpha-D-galactose [cytosol] + hydron [cytosol] + phosphate [cytosol] | several | 3.6.3.17 | (KBFNKLDD_01561 and KBFNKLDD_01560 and KBFNKLDD_01559) or (KBFNKLDD_03938 and KBFNKLDD_03936 and KBFNKLDD_03937 and KBFNKLDD_03935) | -
ASO3t8pp: arsenite efflux via ATP hydrolysis (periplasm) | arsenite(3-) [cytosol] + ATP(4-) [cytosol] + H2O [cytosol] -> ADP(3-) [cytosol] + arsenite(3-) [periplasm] + hydron [cytosol] + phosphate [cytosol] | several | 3.6.3.16 | KBFNKLDD_00211 | -
CELBpts: cellobiose transport via PEP:Pyr PTS | cellobiose [extracellular space] + phosphonatoenolpyruvate [cytosol] -> 6-phosphonato-beta-D-glucosyl-(1->4)-D-glucose(2-) [cytosol] + pyruvate [cytosol] | several | - | (KBFNKLDD_00998 and KBFNKLDD_01285 and KBFNKLDD_01286) or (KBFNKLDD_01285 and KBFNKLDD_01973 and KBFNKLDD_01974 and KBFNKLDD_01975 and KBFNKLDD_01286) | -
MANptspp: D-mannose transport via PEP:Pyr PTS (periplasm) | D-mannopyranose [periplasm] + phosphonatoenolpyruvate [cytosol] -> alpha-D-mannose 6-phosphate(2-) [cytosol] + pyruvate [cytosol] | several | - | KBFNKLDD_01889 and KBFNKLDD_01890 and KBFNKLDD_01891 and KBFNKLDD_01285 and KBFNKLDD_01286 | -
MALTptspp: maltose transport via PEP:Pyr PTS (periplasm) | maltose [periplasm] + phosphonatoenolpyruvate [cytosol] -> alpha-maltose 6'-phosphate(2-) [cytosol] + pyruvate [cytosol] | several | - | KBFNKLDD_02093 and KBFNKLDD_01284 and KBFNKLDD_01286 and KBFNKLDD_01285 | -
CYSDabcpp: D-cysteine uptake via ABC system (periplasm) | ATP(4-) [cytosol] + D-cysteine zwitterion [periplasm] + H2O [cytosol] -> ADP(3-) [cytosol] + D-cysteine zwitterion [cytosol] + hydron [cytosol] + phosphate [cytosol] | several | - | - | -
GLCabcpp: D-glucose transport via ABC system (periplasm) | ATP(4-) [cytosol] + D-glucopyranose [periplasm] + H2O [cytosol] -> ADP(3-) [cytosol] + D-glucopyranose [cytosol] + hydron [cytosol] + phosphate [cytosol] | several | 3.6.3.17 | KBFNKLDD_01560 and KBFNKLDD_01561 and KBFNKLDD_01559 | -
ACSERtpp: O-Acetyl-L-serine export via facilitated transport | O-acetyl-L-serine [cytosol] -> O-acetyl-L-serine [periplasm] | several | - | KBFNKLDD_01129 or KBFNKLDD_02182 | -
G3PGabcpp: sn-glycerol-3-phosphoglycerol transport via ABC system (periplasm) | ATP(4-) [cytosol] + sn-glycero-3-phosphoglycerol(1-) [periplasm] + H2O [cytosol] -> ADP(3-) [cytosol] + sn-glycero-3-phosphoglycerol(1-) [cytosol] + hydron [cytosol] + phosphate [cytosol] | several | - | KBFNKLDD_00265 and KBFNKLDD_00264 and KBFNKLDD_00262 and KBFNKLDD_00263 | -
G3PIabcpp: sn-glycerol-3-phosphoethanolamine transport via ABC system (periplasm) | ATP(4-) [cytosol] + 1-(sn-glycero-3-O-phosphonato)-1D-myo-inositol [periplasm] + H2O [cytosol] -> ADP(3-) [cytosol] + 1-(sn-glycero-3-O-phosphonato)-1D-myo-inositol [cytosol] + hydron [cytosol] + phosphate [cytosol] | several | - | KBFNKLDD_00265 and KBFNKLDD_00264 and KBFNKLDD_00262 and KBFNKLDD_00263 | -
G3PSabcpp: sn-glycerol-3-phosphoserine transport via ABC system (periplasm) | ATP(4-) [cytosol] + sn-glycero-3-phosphoserine(1-) [periplasm] + H2O [cytosol] -> ADP(3-) [cytosol] + sn-glycero-3-phosphoserine(1-) [cytosol] + hydron [cytosol] + phosphate [cytosol] | several | - | KBFNKLDD_00265 and KBFNKLDD_00264 and KBFNKLDD_00262 and KBFNKLDD_00263 | -
PA160abcpp: phosphatidate transport via ABC system (n-C16:0, periplasm) | ATP(4-) [cytosol] + H2O [cytosol] + 1,2-dihexadecanoyl-sn-glycerol-3-phosphate(2-) [cytosol] -> ADP(3-) [cytosol] + hydron [cytosol] + 1,2-dihexadecanoyl-sn-glycerol-3-phosphate(2-) [periplasm] + phosphate [cytosol] | several | - | KBFNKLDD_02808 | -
ALAALAabcpp: D-alanyl-D-alanine (DalaDala) transport via ABC system (periplasm) | D-alanyl-D-alanine zwitterion [periplasm] + ATP(4-) [cytosol] + H2O [cytosol] -> ADP(3-) [cytosol] + D-alanyl-D-alanine zwitterion [cytosol] + hydron [cytosol] + phosphate [cytosol] | several | - | (KBFNKLDD_00167 and KBFNKLDD_00169 and KBFNKLDD_00168 and KBFNKLDD_00171 and KBFNKLDD_00170) or (KBFNKLDD_02230 and KBFNKLDD_02231 and KBFNKLDD_02234 and KBFNKLDD_02232 and KBFNKLDD_02233) | -
G3PEabcpp: sn-glycerol-3-phosphoethanolamine transport via ABC system (periplasm) | ATP(4-) [cytosol] + glycerophosphatidylethanolamine [periplasm] + H2O [cytosol] -> ADP(3-) [cytosol] + glycerophosphatidylethanolamine [cytosol] + hydron [cytosol] + phosphate [cytosol] | several | - | KBFNKLDD_00265 and KBFNKLDD_00264 and KBFNKLDD_00262 and KBFNKLDD_00263 | -
G3PCabcpp: sn-glycerol-3-phosphocholine transport via ABC system (periplasm) | ATP(4-) [cytosol] + choline alfoscerate [periplasm] + H2O [cytosol] -> ADP(3-) [cytosol] + choline alfoscerate [cytosol] + hydron [cytosol] + phosphate [cytosol] | several | - | KBFNKLDD_00265 and KBFNKLDD_00264 and KBFNKLDD_00262 and KBFNKLDD_00263 | -
12DGR141tipp: 1,2 diacylglycerol transport via flipping (periplasm to cytoplasm, n-C14:1) | 1,2-di-(7Z-tetradecenoyl)-sn-glycerol [periplasm] -> 1,2-di-(7Z-tetradecenoyl)-sn-glycerol [cytosol] | several | - | - | -
PROGLYabcpp: L-Prolinylglycine (Pro-Gly) transport via ABC system (periplasm) | ATP(4-) [cytosol] + H2O [cytosol] + L-prolinylglycine zwitterion [periplasm] -> ADP(3-) [cytosol] + hydron [cytosol] + phosphate [cytosol] + L-prolinylglycine zwitterion [cytosol] | several | - | KBFNKLDD_00167 and KBFNKLDD_00169 and KBFNKLDD_00171 and KBFNKLDD_00170 and KBFNKLDD_00168 | -
FRUpts2pp: Fructose transport via PEP:Pyr PTS (f6p generating) (periplasm) | beta-D-fructofuranose [periplasm] + phosphonatoenolpyruvate [cytosol] -> beta-D-fructofuranose 6-phosphate(2-) [cytosol] + pyruvate [cytosol] | several | - | KBFNKLDD_01890 and KBFNKLDD_01891 and KBFNKLDD_01285 and KBFNKLDD_01889 and KBFNKLDD_01286 | -
G6Pt6_2pp: Glucose-6-phosphate transport via phosphate antiport (periplasm) | D-glucopyranose 6-phosphate(2-) [periplasm] + 2 phosphate [cytosol] -> D-glucopyranose 6-phosphate(2-) [cytosol] + 2 phosphate [periplasm] | several | - | KBFNKLDD_00039 | -
12PPDStpp: (S)-Propane-1,2-diol facilitated transport (periplasm) | (S)-propane-1,2-diol [periplasm] <-> (S)-propane-1,2-diol [cytosol] | several | - | - | -
GAMptspp: D-glucosamine transport via PEP:Pyr PTS (periplasm) | 2-ammonio-2-deoxy-D-glucopyranose [periplasm] + phosphonatoenolpyruvate [cytosol] -> alpha-D-glucosamine 6-phosphate(1-) [cytosol] + pyruvate [cytosol] | several | - | KBFNKLDD_01286 and KBFNKLDD_01285 and KBFNKLDD_01889 and KBFNKLDD_01891 and KBFNKLDD_01890 | -
12PPDRtpp: (R)-Propane-1,2-diol facilitated transport (periplasm) | (R)-propane-1,2-diol [periplasm] <-> (R)-propane-1,2-diol [cytosol] | several | - | - | -
K2L4Aabcpp: KDO(2)-lipid IV A transport via ABC system (periplasm) | ATP(4-) [cytosol] + H2O [cytosol] + (KDO)2-lipid IVA(6-) [cytosol] -> ADP(3-) [cytosol] + hydron [cytosol] + (KDO)2-lipid IVA(6-) [periplasm] + phosphate [cytosol] | several | - | KBFNKLDD_02808 | -
F6Pt6_2pp: Fructose-6-phosphate transport via phosphate antiport (periplasm) | beta-D-fructofuranose 6-phosphate(2-) [periplasm] + 2 phosphate [cytosol] -> beta-D-fructofuranose 6-phosphate(2-) [cytosol] + 2 phosphate [periplasm] | several | - | KBFNKLDD_00039 | -
PPALtpp: propanal transport via channel (periplasm) | propanal [cytosol] <-> propanal [periplasm] | several | - | - | -
GAM6Pt6_2pp: D-Glucosamine 6-phosphate transport via phosphate antiport (periplasm) | alpha-D-glucosamine 6-phosphate(1-) [periplasm] + 2 phosphate [cytosol] -> alpha-D-glucosamine 6-phosphate(1-) [cytosol] + 2 phosphate [periplasm] | several | - | KBFNKLDD_00039 | -
PE160abcpp: phosphatidylethanolamine transport via ABC system (n-C16:0, periplasm) | ATP(4-) [cytosol] + H2O [cytosol] + 1,2-dihexadecanoyl-sn-glycero-3-phosphoethanolamine zwitterion [cytosol] -> ADP(3-) [cytosol] + hydron [cytosol] + 1,2-dihexadecanoyl-sn-glycero-3-phosphoethanolamine zwitterion [periplasm] + phosphate [cytosol] | several | - | KBFNKLDD_02808 | -
12DGR140tipp: 1,2 diacylglycerol transport via flipping (periplasm to cytoplasm, n-C14:0) | 1,2 ditetradecanoylglycerol [periplasm] -> 1,2 ditetradecanoylglycerol [cytosol] | several | - | - | -
12DGR160tipp: 1,2 diacylglycerol transport via flipping (periplasm to cytoplasm, n-C16:0) | 1,2-dipalmitoyl-sn-glycerol [periplasm] -> 1,2-dipalmitoyl-sn-glycerol [cytosol] | several | - | - | -
12DGR180tipp: 1,2 diacylglycerol transport via flipping (periplasm to cytoplasm, n-C18:0) | 1,2-dioctadecanoyl-sn-glycerol [periplasm] -> 1,2-dioctadecanoyl-sn-glycerol [cytosol] | several | - | - | -
PA140abcpp: phosphatidate transport via ABC system (n-C14:0, periplasm) | ATP(4-) [cytosol] + H2O [cytosol] + 1,2-dimyrsitoylphosphatidate(2-) [cytosol] -> ADP(3-) [cytosol] + hydron [cytosol] + 1,2-dimyrsitoylphosphatidate(2-) [periplasm] + phosphate [cytosol] | several | - | KBFNKLDD_02808 | -
12DGR120tipp: 1,2 diacylglycerol transport via flipping (periplasm to cytoplasm, n-C12:0) | 1,2-dilauroyl-sn-glycerol [periplasm] -> 1,2-dilauroyl-sn-glycerol [cytosol] | several | - | - | -
2AGPE140tipp: 2-Acyl-sn-glycero-3-phosphoethanolamine (n-C14:0) transporter via facilitated diffusion (periplasm) | PE(0:0/14:0) [periplasm] -> PE(0:0/14:0) [cytosol] | several | - | KBFNKLDD_00875 | -
2AGPE160tipp: 2-Acyl-sn-glycero-3-phosphoethanolamine (n-C16:0) transporter via facilitated diffusion (periplasm) | 2-hexadecanoyl-sn-glycero-3-phosphoethanolamine zwitterion [periplasm] -> 2-hexadecanoyl-sn-glycero-3-phosphoethanolamine zwitterion [cytosol] | several | - | KBFNKLDD_00875 | -
2AGPE180tipp: 2-Acyl-sn-glycero-3-phosphoethanolamine (n-C18:0) transporter via facilitated diffusion (periplasm) | 2-octadecanoyl-sn-glycero-3-phosphoethanolamine [periplasm] -> 2-octadecanoyl-sn-glycero-3-phosphoethanolamine [cytosol] | several | - | KBFNKLDD_00875 | -
PE180abcpp: phosphatidylethanolamine transport via ABC system (n-C18:0, periplasm) | ATP(4-) [cytosol] + H2O [cytosol] + 1,2-distearoylphosphatidylethanolamine zwitterion [cytosol] -> ADP(3-) [cytosol] + hydron [cytosol] + 1,2-distearoylphosphatidylethanolamine zwitterion [periplasm] + phosphate [cytosol] | several | - | KBFNKLDD_02808 | -
CGLYabcpp: L-Cysteinylglycine (Cys-Gly) transport via ABC system (periplasm) | ATP(4-) [cytosol] + L-cysteinylglycine zwitterion [periplasm] + H2O [cytosol] -> ADP(3-) [cytosol] + L-cysteinylglycine zwitterion [cytosol] + hydron [cytosol] + phosphate [cytosol] | several | - | KBFNKLDD_00167 and KBFNKLDD_00169 and KBFNKLDD_00168 and KBFNKLDD_00171 and KBFNKLDD_00170 | -
12DGR161tipp: 1,2 diacylglycerol transport via flipping (periplasm to cytoplasm, n-C16:1) | 1,2-di-palmitoleoyl-2-sn-glycerol [periplasm] -> 1,2-di-palmitoleoyl-2-sn-glycerol [cytosol] | several | - | - | -
12DGR181tipp: 1,2 diacylglycerol transport via flipping (periplasm to cytoplasm, n-C18:1) | 1,2-di-[(11Z)-octadecenoyl]glycerol [periplasm] -> 1,2-di-[(11Z)-octadecenoyl]glycerol [cytosol] | several | - | - | -
PPAt4pp: Na+/Propionate symporter (periplasm) | sodium(1+) [periplasm] + propionate [periplasm] -> sodium(1+) [cytosol] + propionate [cytosol] | several | - | KBFNKLDD_02706 | -
DXYLONtpp: D-xylonate reversible tranposrt (periplasm) | D-xylonate [periplasm] <-> D-xylonate [cytosol] | several | - | - | -
2DGLCptspp: 2-Deoxy-D-glucose transport via PEP:Pyr PTS (periplasm) | 2-deoxy-D-glucopyranose [periplasm] + phosphonatoenolpyruvate [cytosol] -> 2-deoxy-D-glucopyranose 6-phosphate(2-) [cytosol] + pyruvate [cytosol] | several | - | KBFNKLDD_01286 and KBFNKLDD_01891 and KBFNKLDD_01889 and KBFNKLDD_01285 and KBFNKLDD_01890 | -
ARBTptspp: arbutin transport via PEP:Pyr PTS (periplasm) | hydroquinone O-beta-D-glucopyranoside [periplasm] + phosphonatoenolpyruvate [cytosol] -> arbutin 6-phosphate(2-) [cytosol] + pyruvate [cytosol] | several | - | (KBFNKLDD_04451 and KBFNKLDD_01285 and KBFNKLDD_01286) or (KBFNKLDD_00998 and KBFNKLDD_01285 and KBFNKLDD_01286) | -
PYDXtpp: pyridoxal import | pyridoxal [periplasm] -> pyridoxal [cytosol] | several | - | - | -
23DOGULNt4pp: Na+/ 2,3-Dioxo-L-gulonate symport (periplasm) | 2,3-diketogulonate [periplasm] + sodium(1+) [periplasm] -> 2,3-diketogulonate [cytosol] + sodium(1+) [cytosol] | several | - | KBFNKLDD_00131 and KBFNKLDD_00129 and KBFNKLDD_00130 | -
PYDXNtpp: pyridoxine import | pyridoxine [periplasm] -> pyridoxine [cytosol] | several | - | - | -
PYDAMtpp: pyridoxamine import | pyridoxaminium(1+) [periplasm] -> pyridoxaminium(1+) [cytosol] | several | - | - | -
CHTBSptspp: chitobiose transport via PEP:Pyr PTS (periplasm) | N,N'-diacetylchitobiose [periplasm] + phosphonatoenolpyruvate [cytosol] -> diacetylchitobiose-6'-phosphate(2-) [cytosol] + pyruvate [cytosol] | several | - | KBFNKLDD_01973 and KBFNKLDD_01974 and KBFNKLDD_01975 and KBFNKLDD_01286 and KBFNKLDD_01285 | -
Ftpp: F- efflux transport | fluoride [cytosol] -> fluoride [periplasm] | several | - | KBFNKLDD_03158 | -
DHPStr: 2,3-dihydroxypropane 1-sulfonate transporter | 3-sulfopropanediol(1-) [cytosol] -> 3-sulfopropanediol(1-) [periplasm] | several | - | KBFNKLDD_04299 | -
SQtr: sulfoquinovose transporter | 6-sulfo-alpha-D-quinovose(1-) [periplasm] -> 6-sulfo-alpha-D-quinovose(1-) [cytosol] | several | - | KBFNKLDD_04300 | -
QUIN2tpp: Quinate transport (periplasm) | (-)-quinic acid [periplasm] <-> (-)-quinic acid [cytosol] | several | - | - | -
GLYC2Pabcpp: sn-Glycerol 2-phosphate transport via ABC system (periplasm) | ATP(4-) [cytosol] + glycerol 2-phosphate(2-) [periplasm] + H2O [cytosol] -> ADP(3-) [cytosol] + glycerol 2-phosphate(2-) [cytosol] + hydron [cytosol] + phosphate [cytosol] | several | - | KBFNKLDD_00265 and KBFNKLDD_00262 and KBFNKLDD_00264 and KBFNKLDD_00263 | -
CYSItpp: cystine efflux transport | L-cystine [cytosol] -> L-cystine [periplasm] | several | - | KBFNKLDD_04231 | -
PSURItpp: pseudouridine transport via permease | pseudouridine [periplasm] -> pseudouridine [cytosol] | several | - | KBFNKLDD_01545 | -
CH4t2pp: Methane Transport(periplasm) | methane [cytosol] -> methane [periplasm] | several | - | - | -
CUt2pp: copper transport out via permease (no H+) | copper(1+) [cytosol] -> copper(1+) [periplasm] | several | - | KBFNKLDD_00427 or KBFNKLDD_03323 or KBFNKLDD_02387 or KBFNKLDD_03209 or KBFNKLDD_04005 or KBFNKLDD_00787 or KBFNKLDD_02914 | -
CO2tpp: CO2 transporter via diffusion (periplasm) | CO2 [periplasm] <-> CO2 [cytosol] | several | - | none (spontaneous) | -
ACALDtpp: acetaldehyde reversible transport (periplasm) | acetaldehyde [periplasm] <-> acetaldehyde [cytosol] | several | - | none (spontaneous) | -
FALDtpp: formaldehyde transport via diffusion (periplasm) | formaldehyde [periplasm] <-> formaldehyde [cytosol] | several | - | none (spontaneous) | -
H2St1pp: h2s transport (periplasm) | hydrogen sulfide [cytosol] -> hydrogen sulfide [periplasm] | several | - | none (spontaneous) | -
H2tpp: hydrogen transport diffusion (periplasm) | dihydrogen [periplasm] <-> dihydrogen [cytosol] | several | - | none (spontaneous) | -
MEOHtrpp: Methanol reversible transport via diffusion (periplasm) | methanol [periplasm] <-> methanol [cytosol] | several | - | none (spontaneous) | -
ETOHtrpp: ethanol reversible transport via diffusion (periplasm) | ethanol [periplasm] <-> ethanol [cytosol] | several | - | none (spontaneous) | -
DMSOtpp: Dimethyl sulfoxide transport via diffusion (periplasm) | dimethyl sulfoxide [periplasm] <-> dimethyl sulfoxide [cytosol] | several | - | none (spontaneous) | -
GALTptspp: Galactitol transport via PEP:Pyr PTS (periplasm) | galactitol [periplasm] + phosphonatoenolpyruvate [cytosol] -> galactitol 1-phosphate(2-) [cytosol] + pyruvate [cytosol] | several | - | GAP | -
MEPNabcpp: methylpshophonic acid abc transporter | ATP(4-) [cytosol] + H2O [cytosol] + methylphosphonate(1-) [periplasm] -> ADP(3-) [cytosol] + hydron [cytosol] + methylphosphonate(1-) [cytosol] + phosphate [cytosol] | several | - | GAP | -
VALabcpp: L-valine transport via ABC system (periplasm) | ATP(4-) [cytosol] + H2O [cytosol] + L-valine zwitterion [periplasm] -> ADP(3-) [cytosol] + hydron [cytosol] + phosphate [cytosol] + L-valine zwitterion [cytosol] | several | - | KBFNKLDD_00258 and KBFNKLDD_00259 and KBFNKLDD_00255 and KBFNKLDD_00260 and KBFNKLDD_00261 | -
VALt3pp: L-valine transport out via proton antiport (periplasm) | hydron [periplasm] + L-valine zwitterion [cytosol] -> hydron [cytosol] + L-valine zwitterion [periplasm] | several | - | (KBFNKLDD_01031 and KBFNKLDD_01032) or KBFNKLDD_04025 | -
VALt2rpp: L-valine reversible transport via proton symport (periplasm) | hydron [periplasm] + L-valine zwitterion [periplasm] -> hydron [cytosol] + L-valine zwitterion [cytosol] | several | - | KBFNKLDD_03387 | -
ALAabcpp: L-alanine transport via ABC system (periplasm) | L-alanine [periplasm] + ATP(4-) [cytosol] + H2O [cytosol] -> ADP(3-) [cytosol] + L-alanine [cytosol] + hydron [cytosol] + phosphate [cytosol] | several | - | KBFNKLDD_00261 and KBFNKLDD_00259 and KBFNKLDD_00260 and KBFNKLDD_00255 and KBFNKLDD_00258 | -
ALAtpp: L-alanine export via facilited diffusion | L-alanine [cytosol] -> L-alanine [periplasm] | several | - | KBFNKLDD_01044 | -
ALAt4pp: L-alanine transport in via sodium symport (periplasm) | L-alanine [periplasm] + sodium(1+) [periplasm] -> L-alanine [cytosol] + sodium(1+) [cytosol] | several | - | KBFNKLDD_03749 | -
ALAt2pp: L-alanine transport in via proton symport (periplasm) | L-alanine [periplasm] + hydron [periplasm] -> L-alanine [cytosol] + hydron [cytosol] | several | - | KBFNKLDD_03956 or KBFNKLDD_04036 | -
CYSabcpp: L-cysteine uptake via ABC system (periplasm) | ATP(4-) [cytosol] + L-cysteine zwitterion [periplasm] + H2O [cytosol] -> ADP(3-) [cytosol] + L-cysteine zwitterion [cytosol] + hydron [cytosol] + phosphate [cytosol] | several | 3.6.3.21 | KBFNKLDD_01790 and KBFNKLDD_01788 and KBFNKLDD_01791 | -
CYSabc2pp: L-cysteine export via ABC system (cytoplasm to periplasm) | ATP(4-) [cytosol] + L-cysteine zwitterion [cytosol] + H2O [cytosol] -> ADP(3-) [cytosol] + L-cysteine zwitterion [periplasm] + hydron [cytosol] + phosphate [cytosol] | several | 3.6.3.21 | KBFNKLDD_02835 and KBFNKLDD_02836 | -
CYStpp: L-cysteine export via facilitated transport | L-cysteine zwitterion [cytosol] -> L-cysteine zwitterion [periplasm] | several | - | KBFNKLDD_01129 or KBFNKLDD_02182 | -
LEUabcpp: L-leucine transport via ABC system (periplasm) | ATP(4-) [cytosol] + H2O [cytosol] + L-leucine zwitterion [periplasm] -> ADP(3-) [cytosol] + hydron [cytosol] + L-leucine zwitterion [cytosol] + phosphate [cytosol] | several | - | (KBFNKLDD_00260 and KBFNKLDD_00255 and KBFNKLDD_00258 and KBFNKLDD_00261 and KBFNKLDD_00259) or (KBFNKLDD_00257 and KBFNKLDD_00259 and KBFNKLDD_00260 and KBFNKLDD_00258 and KBFNKLDD_00261) | -
LEUt3pp: L-leucine transport out via proton antiport (periplasm) | hydron [periplasm] + L-leucine zwitterion [cytosol] -> hydron [cytosol] + L-leucine zwitterion [periplasm] | several | - | KBFNKLDD_01911 or KBFNKLDD_04025 | -
LEUt2rpp: L-leucine reversible transport via proton symport (periplasm) | hydron [periplasm] + L-leucine zwitterion [periplasm] -> hydron [cytosol] + L-leucine zwitterion [cytosol] | several | - | KBFNKLDD_03387 | -
METabcpp: L-methionine transport via ABC system (periplasm) | ATP(4-) [cytosol] + H2O [cytosol] + L-methionine [periplasm] -> ADP(3-) [cytosol] + hydron [cytosol] + L-methionine [cytosol] + phosphate [cytosol] | several | - | KBFNKLDD_03561 and KBFNKLDD_03562 and KBFNKLDD_03560 | -
METt3pp: L-methionine tranport out via proton antiport (periplasm) | hydron [periplasm] + L-methionine [cytosol] -> hydron [cytosol] + L-methionine [periplasm] | several | - | KBFNKLDD_01911 or KBFNKLDD_04025 | -
SERt4pp: L-serine via sodium symport (periplasm) | sodium(1+) [periplasm] + L-serine [periplasm] -> sodium(1+) [cytosol] + L-serine [cytosol] | several | - | KBFNKLDD_00627 | -
SERtpp: L-serine export via facilitated transport | L-serine [cytosol] -> L-serine [periplasm] | several | - | KBFNKLDD_02182 | -
SERt2rpp: L-serine reversible transport via proton symport (periplasm) | hydron [periplasm] + L-serine [periplasm] -> hydron [cytosol] + L-serine [cytosol] | several | - | KBFNKLDD_00915 or KBFNKLDD_00602 | -
ILEabcpp: L-isoleucine transport via ABC system (periplasm) | ATP(4-) [cytosol] + H2O [cytosol] + L-isoleucine zwitterion [periplasm] -> ADP(3-) [cytosol] + hydron [cytosol] + L-isoleucine zwitterion [cytosol] + phosphate [cytosol] | several | - | KBFNKLDD_00259 and KBFNKLDD_00260 and KBFNKLDD_00255 and KBFNKLDD_00258 and KBFNKLDD_00261 | -
ILEt3pp: L-isoleucine transport out via proton antiport (periplasm) | hydron [periplasm] + L-isoleucine zwitterion [cytosol] -> hydron [cytosol] + L-isoleucine zwitterion [periplasm] | several | - | KBFNKLDD_04025 | -
ILEt2rpp: L-isoleucine reversible transport via proton symport (periplasm) | hydron [periplasm] + L-isoleucine zwitterion [periplasm] -> hydron [cytosol] + L-isoleucine zwitterion [cytosol] | several | - | KBFNKLDD_03387 | -
SPMDabcpp: spermidine transport via ABC system (periplasm) | ATP(4-) [cytosol] + H2O [cytosol] + spermidine(3+) [periplasm] -> ADP(3-) [cytosol] + hydron [cytosol] + phosphate [cytosol] + spermidine(3+) [cytosol] | several | 3.6.3.31 | (KBFNKLDD_02601 and KBFNKLDD_02599 and KBFNKLDD_02600 and KBFNKLDD_02598) or (KBFNKLDD_02274 and KBFNKLDD_02275 and KBFNKLDD_02276 and KBFNKLDD_02277) | -
SPMDt3pp: spermidine transport out via proton antiport (periplasm) | hydron [periplasm] + spermidine(3+) [cytosol] -> hydron [cytosol] + spermidine(3+) [periplasm] | several | - | KBFNKLDD_02115 and KBFNKLDD_02116 | -
GTHRDabcpp: Reduced glutathione via ABC system (periplasm) | ATP(4-) [cytosol] + glutathionate(1-) [periplasm] + H2O [cytosol] -> ADP(3-) [cytosol] + glutathionate(1-) [cytosol] + hydron [cytosol] + phosphate [cytosol] | several | - | KBFNKLDD_02891 and KBFNKLDD_02892 and KBFNKLDD_02893 and KBFNKLDD_02890 | -
GTHRDabc2pp: glutathione export via ABC system (cytoplasm to periplasm) | ATP(4-) [cytosol] + glutathionate(1-) [cytosol] + H2O [cytosol] -> ADP(3-) [cytosol] + glutathionate(1-) [periplasm] + hydron [cytosol] + phosphate [cytosol] | several | - | KBFNKLDD_02836 and KBFNKLDD_02835 | -
GLYt4pp: glycine transport in via sodium symport (periplasm) | glycine [periplasm] + sodium(1+) [periplasm] -> glycine [cytosol] + sodium(1+) [cytosol] | several | - | KBFNKLDD_03749 | -
GLYtpp: glycine transport via facillitated diffusion | glycine [cytosol] <-> glycine [periplasm] | several | - | KBFNKLDD_04247 | -
GLYt2pp: glycine transport in via proton symport (periplasm) | glycine [periplasm] + hydron [periplasm] -> glycine [cytosol] + hydron [cytosol] | several | - | KBFNKLDD_01908 or KBFNKLDD_03956 | -
PSCLYSt2pp: psicoselysine transport via proton symport (periplasm) | hydron [periplasm] + psicosyllysine(1+) [periplasm] -> hydron [cytosol] + psicosyllysine(1+) [cytosol] | several | - | KBFNKLDD_00343 | -
BALAt2pp: beta-alanine transport in via proton symport (periplasm) | beta-alanine [periplasm] + hydron [periplasm] -> beta-alanine [cytosol] + hydron [cytosol] | several | - | KBFNKLDD_03956 | -
DALAt2pp: D-alanine transport in via proton symport (periplasm) | D-alanine [periplasm] + hydron [periplasm] -> D-alanine [cytosol] + hydron [cytosol] | several | - | KBFNKLDD_03956 | -
GALCTNLt2pp: L-galactonate transport via proton symport (periplasm) | L-galactonate [periplasm] + hydron [periplasm] -> L-galactonate [cytosol] + hydron [cytosol] | several | - | KBFNKLDD_03805 | -
THYMt3pp: thymine transport out via proton antiport (periplasm) | hydron [periplasm] + thymine [cytosol] -> hydron [cytosol] + thymine [periplasm] | several | - | - | -
ETHAt2pp: ethanolamine transport in via proton symport | ethanolaminium(1+) [periplasm] + hydron [periplasm] -> ethanolaminium(1+) [cytosol] + hydron [cytosol] | several | - | - | -
LALALGLUtpp: L-alanyl-L-glutamate transport in via proton symport (periplasm) | L-alanyl-L-glutamate(1-) [periplasm] + hydron [periplasm] -> L-alanyl-L-glutamate(1-) [cytosol] + hydron [cytosol] | several | - | KBFNKLDD_02079 or KBFNKLDD_00218 or KBFNKLDD_04036 or KBFNKLDD_03076 | -
LALADGLUtpp: L-alanyl-D-glutamate transport in via proton symport (periplasm) | L-alanyl-D-glutamate(1-) [periplasm] + hydron [periplasm] -> L-alanyl-D-glutamate(1-) [cytosol] + hydron [cytosol] | several | - | KBFNKLDD_03076 or KBFNKLDD_02079 or KBFNKLDD_00218 or KBFNKLDD_04036 | -
BTNt2ipp: Biotin transport via proton symport (periplasm) | biotinate [periplasm] + hydron [periplasm] -> biotinate [cytosol] + hydron [cytosol] | several | - | - | -
TARTt2_3pp: D-tartrate transport via proton symport (3 H) (periplasm) | 3 hydron [periplasm] + D-tartrate(2-) [periplasm] -> 3 hydron [cytosol] + D-tartrate(2-) [cytosol] | several | - | KBFNKLDD_04044 | -
AI2tpp: quorum signal AI-2 exporter | (2R,4S)-2-methyltetrahydrofuran-2,3,3,4-tetrol [cytosol] -> (2R,4S)-2-methyltetrahydrofuran-2,3,3,4-tetrol [periplasm] | several | - | KBFNKLDD_02114 | -
AI2abcpp: autoinducer-2 ABC transporter | ATP(4-) [cytosol] + H2O [cytosol] + (2R,4S)-2-methyltetrahydrofuran-2,3,3,4-tetrol [periplasm] -> ADP(3-) [cytosol] + hydron [cytosol] + (2R,4S)-2-methyltetrahydrofuran-2,3,3,4-tetrol [cytosol] + phosphate [cytosol] | several | - | KBFNKLDD_02199 and KBFNKLDD_02202 and KBFNKLDD_02200 and KBFNKLDD_02201 | -
CHOLATEtpp: cholate transport via proton antiport | Cholate c [cytosol] + hydron [periplasm] -> Cholate c [periplasm] + hydron [cytosol] | several | - | KBFNKLDD_03824 | -
4HBZt3pp: 4-hydroxybenzoate transport out via antiporter | 4-hydroxybenzoate [cytosol] + hydron [periplasm] -> 4-hydroxybenzoate [periplasm] + hydron [cytosol] | several | - | KBFNKLDD_00478 and KBFNKLDD_00477 | -
URATEtpp: uric acid transporter | hydron [periplasm] + 7H-purine-2,6,8-triol [periplasm] -> hydron [cytosol] + 7H-purine-2,6,8-triol [cytosol] | several | - | KBFNKLDD_00823 | -
CSNt2pp: cytosine transport in via proton symport (periplasm) | cytosine [periplasm] + hydron [periplasm] -> cytosine [cytosol] + hydron [cytosol] | several | - | GAP | -
CYNTt2pp: Cyanate transport via proton symport (periplasm) | cyanate [periplasm] + hydron [periplasm] -> cyanate [cytosol] + hydron [cytosol] | several | - | GAP | -